# Metabolic pathways - Yersinia enterocolitica WA (part 8 of 9)
KEGG pathway yew01100
Organism: Yersinia enterocolitica WA (Prokaryotes > Bacteria > Enterobacteria > Yersinia)
Derived from the reference map by orthology, which does not show that the pathway is active here.

Further reactions:
meso-2,6-Diaminoheptanedioate <=> UDP-N-acetylmuramoyl-L-alanyl-gamma-D-glutamyl-meso-2,6-diaminopimelate. ATP + UDP-N-acetylmuramoyl-L-alanyl-D-glutamate + meso-2,6-Diaminoheptanedioate <=> ADP + Orthophosphate + UDP-N-acetylmuramoyl-L-alanyl-gamma-D-glutamyl-meso-2,6-diaminopimelate (R02788, EC 6.3.2.13). Catalysed by UDP-N-acetylmuramoyl-L-alanyl-D-glutamate--2,6-diaminopimelate ligase: murE (CH47_2814).
UDP-N-acetylmuramoyl-L-alanyl-gamma-D-glutamyl-meso-2,6-diaminopimelate <=> UDP-N-acetylmuramoyl-L-alanyl-D-glutamyl-6-carboxy-L-lysyl-D-alanyl-D-alanine. ATP + UDP-N-acetylmuramoyl-L-alanyl-gamma-D-glutamyl-meso-2,6-diaminopimelate + D-Alanyl-D-alanine <=> ADP + Orthophosphate + UDP-N-acetylmuramoyl-L-alanyl-D-glutamyl-6-carboxy-L-lysyl-D-alanyl-D-alanine (R04617, EC 6.3.2.10). Catalysed by UDP-N-acetylmuramoyl-tripeptide--D-alanyl-D-alanine ligase: murF (CH47_2813).
UDP-N-acetylmuramoyl-L-alanyl-D-glutamyl-6-carboxy-L-lysyl-D-alanyl-D-alanine <=> Undecaprenyl-diphospho-N-acetylmuramoyl-L-alanyl-D-glutamyl-meso-2,6-diaminopimeloyl-D-alanyl-D-alanine. UDP-N-acetylmuramoyl-L-alanyl-D-glutamyl-6-carboxy-L-lysyl-D-alanyl-D-alanine + di-trans,poly-cis-Undecaprenyl phosphate <=> UMP + Undecaprenyl-diphospho-N-acetylmuramoyl-L-alanyl-D-glutamyl-meso-2,6-diaminopimeloyl-D-alanyl-D-alanine (R05630, EC 2.7.8.13). Catalysed by phospho-N-acetylmuramoyl-pentapeptide-transferase: mraY (CH47_2812).
Undecaprenyl-diphospho-N-acetylmuramoyl-L-alanyl-D-glutamyl-meso-2,6-diaminopimeloyl-D-alanyl-D-alanine <=> Undecaprenyl-diphospho-N-acetylmuramoyl-(N-acetylglucosamine)-L-alanyl-D-glutamyl-meso-2,6-diaminopimeloyl-D-alanyl-D-alanine. Undecaprenyl-diphospho-N-acetylmuramoyl-L-alanyl-D-glutamyl-meso-2,6-diaminopimeloyl-D-alanyl-D-alanine + UDP-N-acetyl-alpha-D-glucosamine <=> Undecaprenyl-diphospho-N-acetylmuramoyl-(N-acetylglucosamine)-L-alanyl-D-glutamyl-meso-2,6-diaminopimeloyl-D-alanyl-D-alanine + UDP (R05032, EC 2.4.1.227). Catalysed by UDP-N-acetylglucosamine--N-acetylmuramyl-(pentapeptide) pyrophosphoryl-undecaprenol N-acetylglucosamine transferase: murG (CH47_2809).
UDP-glucose <=> D-Glucose 1-phosphate. UDP-glucose + H2O <=> UMP + D-Glucose 1-phosphate (R00287, EC 3.6.1.9). Catalysed by nucleoside triphosphate diphosphatase: mazG.
Sucrose <=> D-Glucose + D-Fructose. Sucrose + H2O <=> D-Fructose + D-Glucose (R00801, EC 3.2.1.20, 3.2.1.26). Catalysed by alpha-glucosidase: CH47_186, CH47_2545; beta-fructofuranosidase: scrB (CH47_2925).
alpha,alpha'-Trehalose 6-phosphate <=> D-Glucose. H2O + alpha,alpha'-Trehalose 6-phosphate <=> D-Glucose + D-Glucose 6-phosphate (R00837, EC 3.2.1.122, 3.2.1.93). Catalysed by trehalose-6-phosphate hydrolase: treC (CH47_4020); maltose-6'-phosphate glucosidase: malH (CH47_2567).
UDP-glucose <=> Cellulose. UDP-glucose + Cellulose <=> UDP + Cellulose (R02889, EC 2.4.1.12). Catalysed by cellulose synthase (UDP-forming): bcsA (CH47_3658).
L-Arabinose <=> L-Ribulose (R01761, EC 5.3.1.4). Catalysed by L-arabinose isomerase: araA (CH47_1437).
O-Succinyl-L-homoserine <=> 2-Oxobutanoate. O-Succinyl-L-homoserine + H2O <=> 2-Oxobutanoate + Succinate + Ammonia (R00999, EC 2.5.1.48). Catalysed by cystathionine gamma-synthase: metB.
O-Succinyl-L-homoserine <=> L-Homocysteine. O-Succinyl-L-homoserine + Hydrogen sulfide <=> L-Homocysteine + Succinate (R01288, EC 2.5.1.48). Catalysed by cystathionine gamma-synthase: metB.
Indolepyruvate <=> Indole-3-acetaldehyde. Indolepyruvate <=> Indole-3-acetaldehyde + CO2 (R01974, EC 4.1.1.74). Catalysed by indolepyruvate decarboxylase: ipdC (CH47_624).
3-Hydroxyanthranilate <=> Cinnavalininate. 2 3-Hydroxyanthranilate + 4 Oxygen <=> Cinnavalininate + 2 Superoxide + 2 Hydrogen peroxide + 2 H+ (R02670, EC 1.11.1.6). Catalysed by catalase: katA (CH47_799).
Nicotinate D-ribonucleotide <=> Nicotinate. Nicotinate D-ribonucleotide + Diphosphate + ADP + Orthophosphate <=> Nicotinate + 5-Phospho-alpha-D-ribose 1-diphosphate + ATP + H2O + H+ (R01724, EC 6.3.4.21). Catalysed by nicotinate phosphoribosyltransferase: pncB (CH47_1012).
Nicotinate <=> Nicotinamide. Nicotinamide + H2O <=> Nicotinate + Ammonia (R01268, EC 3.5.1.19). Catalysed by nicotinamidase/pyrazinamidase: CH47_1689.
Nicotinate D-ribonucleotide <=> Deamino-NAD+. Deamino-NAD+ + H2O <=> AMP + Nicotinate D-ribonucleotide (R03004, EC 3.6.1.22, 3.6.1.9). Catalysed by NAD+ diphosphatase: CH47_3181; nucleoside triphosphate diphosphatase: mazG.
Nicotinate D-ribonucleotide <=> Nicotinate D-ribonucleoside. Nicotinate D-ribonucleotide + H2O <=> Nicotinate D-ribonucleoside + Orthophosphate (R03346, EC 3.1.3.5). Catalysed by 5'-nucleotidase: CH47_2344; 5'/3'-nucleotidase: surE; 5'-nucleotidase / UDP-sugar diphosphatase: ushA.
Nicotinate D-ribonucleoside <=> Nicotinate. Nicotinate D-ribonucleoside + Orthophosphate <=> Nicotinate + alpha-D-Ribose 1-phosphate + H+ (R02295, EC 2.4.2.1). Catalysed by purine-nucleoside phosphorylase: deoD.
NAD+ <=> NADP+. ATP + NAD+ <=> ADP + NADP+ (R00104, EC 2.7.1.23). Catalysed by NAD+ kinase: CH47_415.
NAD+ <=> NADP+. NADPH + NAD+ <=> NADP+ + NADH (R00112, EC 1.6.1.1). Catalysed by NAD(P) transhydrogenase: CH47_3364.
NAD+ <=> Nicotinamide. NAD+ + Histone N6-acetyl-L-lysine + H2O <=> Nicotinamide + Histone-L-lysine + O-Acetyl-ADP-ribose + H+ (R10633, EC 2.3.1.286). Catalysed by NAD-dependent protein deacetylase/lipoamidase: CH47_1111.
NAD+ <=> Nicotinamide. NAD+ + Protein N6-acetyl-L-lysine + H2O <=> Nicotinamide + Protein lysine + O-Acetyl-ADP-ribose + H+ (R10634, EC 2.3.1.286). Catalysed by NAD-dependent protein deacetylase/lipoamidase: CH47_1111.
NAD+ <=> NADP+. NADPH + NAD+ + H+ <=> NADP+ + NADH + H+ (R13176, EC 7.1.1.1). Catalysed by proton-translocating NAD(P)+ transhydrogenase subunit alpha: pntA (CH47_1512); proton-translocating NAD(P)+ transhydrogenase subunit beta: pntB (CH47_1511).
dGDP <=> dGTP. dGTP + Pyruvate <=> dGDP + Phosphoenolpyruvate (R01858, EC 2.7.1.40). Catalysed by pyruvate kinase: pyk.
dGDP <=> dGMP. ATP + dGMP <=> ADP + dGDP (R02090, EC 2.7.4.8). Catalysed by guanylate kinase: gmk.
dCDP <=> dCMP. ATP + dCMP <=> ADP + dCDP (R01665, EC 2.7.4.25). Catalysed by CMP/dCMP kinase: cmk.
L-Alanine <=> D-Alanine (R00401, EC 5.1.1.1). Catalysed by alanine racemase: alr (CH47_1706), alr (CH47_3949).
Formate <=> CO2. Formate + NAD+ <=> H+ + CO2 + NADH (R00519, EC 1.17.1.9). Catalysed by formate dehydrogenase major subunit: CH47_3593, CH47_3594; formate dehydrogenase iron-sulfur subunit: fdxH (CH47_3595); formate dehydrogenase subunit gamma: CH47_3596.
L-Citrulline <=> L-Arginine. L-Arginine + H2O <=> L-Citrulline + Ammonia (R00552, EC 3.5.3.6). Catalysed by arginine deiminase: arcA (CH47_2942).
L-Arginine <=> D-Arginine (R00567, EC 5.1.1.10). Catalysed by amino-acid racemase: CH47_707.
Indole <=> L-Tryptophan. L-Tryptophan + H2O <=> Indole + Pyruvate + Ammonia (R00673, EC 4.1.99.1). Catalysed by tryptophanase: tnaA (CH47_2831).
Indole <=> L-Tryptophan. L-Serine + Indole <=> L-Tryptophan + H2O (R00674, EC 4.2.1.20). Catalysed by tryptophan synthase alpha chain: trpA; tryptophan synthase beta chain: trpB.
Pyridoxal phosphate <=> Pyridoxamine phosphate. Pyridoxamine phosphate + H2O + Oxygen <=> Pyridoxal phosphate + Ammonia + Hydrogen peroxide (R00277, EC 1.4.3.5). Catalysed by pyridoxamine 5'-phosphate oxidase: pdxH.
Pyridoxamine phosphate <=> Pyridoxamine. ATP + Pyridoxamine <=> ADP + Pyridoxamine phosphate (R02493, EC 2.7.1.35). Catalysed by pyridoxine kinase: CH47_1570.
D-Glucono-1,5-lactone <=> D-Glucose. D-Glucose + Quinone <=> D-Glucono-1,5-lactone + Hydroquinone (R00305, EC 1.1.5.9). Catalysed by glucose dehydrogenase: CH47_501.
D-Gluconic acid <=> 6-Phospho-D-gluconate. ATP + D-Gluconic acid <=> ADP + 6-Phospho-D-gluconate (R01737, EC 2.7.1.12). Catalysed by gluconokinase: CH47_3712, CH47_780.
2-Dehydro-3-deoxy-D-gluconate <=> (4S)-4,6-Dihydroxy-2,5-dioxohexanoate. 2-Dehydro-3-deoxy-D-gluconate + NAD+ <=> (4S)-4,6-Dihydroxy-2,5-dioxohexanoate + NADH + H+ (R01542, EC 1.1.1.127). Catalysed by 2-dehydro-3-deoxy-D-gluconate 5-dehydrogenase: kduD (CH47_1321).
O-Phospho-L-serine <=> L-Cysteine. O-Phospho-L-serine + Hydrogen sulfide <=> L-Cysteine + Orthophosphate (R07274, EC 2.5.1.47). Catalysed by cysteine synthase: CH47_2499, cysK.
Thiamine <=> Thiamin monophosphate. ATP + Thiamine <=> ADP + Thiamin monophosphate (R02134, EC 2.7.1.89). Catalysed by thiamine kinase: thiK (CH47_1101).
Thymine <=> Thymidine. Thymidine + Orthophosphate <=> Thymine + 2-Deoxy-D-ribose 1-phosphate (R01570, EC 2.4.2.2, 2.4.2.4). Catalysed by thymidine phosphorylase: deoA (CH47_2903); purine/pyrimidine-nucleoside phosphorylase: CH47_2555.
Thymidine <=> dTMP. ATP + Thymidine <=> ADP + dTMP (R01567, EC 2.7.1.21). Catalysed by thymidine kinase: CH47_1669.
dTTP <=> dTMP. dTTP + H2O <=> dTMP + Diphosphate (R11323, EC 3.6.1.9, 3.6.1.-). Catalysed by nucleoside triphosphate diphosphatase: mazG; nucleoside triphosphate pyrophosphatase: maf.
dTMP <=> Thymine. dTMP + H2O <=> Thymine + 2-Deoxy-D-ribose 1-phosphate (R12956, EC 3.2.2.10). Catalysed by pyrimidine/purine-5'-nucleotide nucleosidase: CH47_249.
Thymidine <=> dTMP. dTMP + H2O <=> Thymidine + Orthophosphate (R01569, EC 3.1.3.5, 3.1.3.89, 3.1.3.-). Catalysed by 5'-nucleotidase: CH47_2344; 5'/3'-nucleotidase: surE; 5'-nucleotidase: CH47_3887; 5'-deoxynucleotidase: yfbR; pyrimidine 5'-nucleotidase: CH47_1497; 5'-nucleotidase / UDP-sugar diphosphatase: ushA.
7,8-Diaminononanoate <=> 8-Amino-7-(carboxyamino)nonanoate. 7,8-Diaminononanoate + CO2 <=> 8-Amino-7-(carboxyamino)nonanoate (R12933, EC 6.3.3.3). Catalysed by dethiobiotin synthetase: bioD.
3-Hydroxypimeloyl-CoA <=> 3-Oxopimeloyl-CoA. 3-Hydroxypimeloyl-CoA + NAD+ <=> 3-Oxopimeloyl-CoA + NADH + H+ (R05305, EC 1.1.1.35). Catalysed by 3-hydroxyacyl-CoA dehydrogenase / enoyl-CoA hydratase / 3-hydroxybutyryl-CoA epimerase: fadJ; 3-hydroxyacyl-CoA dehydrogenase / enoyl-CoA hydratase / 3-hydroxybutyryl-CoA epimerase / enoyl-CoA isomerase: fadB.
3-Oxopimeloyl-CoA <=> Glutaryl-CoA. 3-Oxopimeloyl-CoA + CoA <=> Glutaryl-CoA + Acetyl-CoA (R05586, EC 2.3.1.16). Catalysed by acetyl-CoA acyltransferase: fadA, fadI.
Biotin <=> Biotinyl-5'-AMP. ATP + Biotin <=> Diphosphate + Biotinyl-5'-AMP (R01074, EC 6.3.4.15). Catalysed by BirA family transcriptional regulator, biotin operon repressor / biotin---[acetyl-CoA-carboxylase] ligase: birA (CH47_3205).
Biotinyl-5'-AMP <=> Holo-[carboxylase]. Biotinyl-5'-AMP + Apo-[carboxylase] <=> AMP + Holo-[carboxylase] (R05145, EC 6.3.4.15). Catalysed by BirA family transcriptional regulator, biotin operon repressor / biotin---[acetyl-CoA-carboxylase] ligase: birA.
Urea <=> HCO3-. Urea + 2 H2O <=> HCO3- + 2 Ammonia (R13420, EC 3.5.1.5). Catalysed by urease subunit alpha: ureC (CH47_357); urease subunit beta: ureB (CH47_356); urease subunit gamma: ureA (CH47_355).
HCO3- <=> CO2. HCO3- + H+ <=> CO2 + H2O (R10092, EC 4.2.1.1). Catalysed by carbonic anhydrase: CH47_193, can (CH47_2771).
Starch <=> Dextrin. Starch <=> Dextrin + Maltose (R02112, EC 3.2.1.1). Catalysed by alpha-amylase: CH47_1400, malS (CH47_3568).
Maltodextrin <=> Maltose. Maltodextrin + H2O <=> Maltose (R11262, EC 3.2.1.1). Catalysed by alpha-amylase: CH47_1400, malS.
Maltose <=> D-Glucose. Maltose + H2O <=> 2 D-Glucose (R00028, EC 3.2.1.20). Catalysed by alpha-glucosidase: CH47_186, CH47_2545.
Maltose <=> D-Glucose. Amylose + n D-Glucose <=> n Maltose (R05196, EC 2.4.1.25). Catalysed by 4-alpha-glucanotransferase: malQ.
Tetrahydrobiopterin <=> 7,8-Dihydrobiopterin. Tetrahydrobiopterin + NADP+ <=> 7,8-Dihydrobiopterin + NADPH + H+ (R11765, EC 1.5.1.3). Catalysed by dihydrofolate reductase: folA.
O-Acetyl-L-serine <=> S-Sulfo-L-cysteine. O-Acetyl-L-serine + Thiosulfate <=> S-Sulfo-L-cysteine + Acetate (R03132, EC 2.5.1.144). Catalysed by S-sulfo-L-cysteine synthase (O-acetyl-L-serine-dependent): cysM (CH47_596).
N-Acetylneuraminate <=> N-Acetyl-D-mannosamine. N-Acetylneuraminate <=> N-Acetyl-D-mannosamine + Pyruvate (R01811, EC 4.1.3.3). Catalysed by N-acetylneuraminate lyase: npl (CH47_586).
Reduced FMN <=> Prenylated FMNH2. Dimethylallyl phosphate + Reduced FMN <=> Prenylated FMNH2 + Orthophosphate (R11225, EC 2.5.1.129). Catalysed by flavin prenyltransferase: CH47_734.
L-Ribulose 5-phosphate <=> L-Ribulose. ATP + L-Ribulose <=> ADP + L-Ribulose 5-phosphate (R02439, EC 2.7.1.16). Catalysed by L-ribulokinase: araB.
S-(Hydroxymethyl)glutathione <=> S-Formylglutathione. S-(Hydroxymethyl)glutathione + NAD+ <=> S-Formylglutathione + NADH + H+ (R06983, EC 1.1.1.284). Catalysed by S-(hydroxymethyl)glutathione dehydrogenase / alcohol dehydrogenase: CH47_2172.
S-Formylglutathione <=> Formate. S-Formylglutathione + H2O <=> Formate + Glutathione (R00527, EC 3.1.2.12). Catalysed by S-formylglutathione hydrolase: fghA (CH47_2173).
Trimethylamine <=> Trimethylamine N-oxide. Trimethylamine + 2 Ferricytochrome c + H2O <=> Trimethylamine N-oxide + 2 Ferrocytochrome c + 2 H+ (R02560, EC 1.7.2.3). Catalysed by trimethylamine-N-oxide reductase (cytochrome c): dorA (CH47_861).
Molybdoenzyme molybdenum cofactor <=> Guanylyl molybdenum cofactor. Molybdoenzyme molybdenum cofactor + GTP <=> Guanylyl molybdenum cofactor + Diphosphate (R11581, EC 2.7.7.77). Catalysed by molybdenum cofactor guanylyltransferase: mobA (CH47_3490).
Ureidoacrylate <=> Aminoacrylate. Ureidoacrylate + H2O <=> Aminoacrylate + Carbamate (R09980, EC 3.5.1.110). Catalysed by ureidoacrylate peracid hydrolase: rutB.
5-Oxoproline <=> L-Glutamate. ATP + 5-Oxoproline + 2 H2O <=> ADP + Orthophosphate + L-Glutamate (R00251, EC 3.5.2.9). Catalysed by 5-oxoprolinase (ATP-hydrolysing) subunit A: CH47_2313; 5-oxoprolinase (ATP-hydrolysing) subunit B: CH47_2315; 5-oxoprolinase (ATP-hydrolysing) subunit C: CH47_2314.
Propanoate <=> Propanoyl-CoA. ATP + Propanoate + CoA <=> AMP + Diphosphate + Propanoyl-CoA (R00925, EC 6.2.1.1). Catalysed by acetyl-CoA synthetase: acs.
Propanoate <=> Propanoyl phosphate. ATP + Propanoate <=> ADP + Propanoyl phosphate (R01353, EC 2.7.2.1, 2.7.2.15). Catalysed by acetate kinase: ackA; propionate kinase: ackA (CH47_3136); propionate kinase: ackA (CH47_2096).
D-Tagatose 6-phosphate <=> D-Tagatose 1,6-bisphosphate. D-Tagatose 6-phosphate + ATP <=> D-Tagatose 1,6-bisphosphate + ADP (R03236, EC 2.7.1.11). Catalysed by 6-phosphofructokinase 1: pfkA.
D-Tagatose 6-phosphate <=> D-Tagatose 1,6-bisphosphate. CTP + D-Tagatose 6-phosphate <=> CDP + D-Tagatose 1,6-bisphosphate (R03237, EC 2.7.1.11). Catalysed by 6-phosphofructokinase 1: pfkA.
D-Tagatose 6-phosphate <=> D-Tagatose 1,6-bisphosphate. UTP + D-Tagatose 6-phosphate <=> UDP + D-Tagatose 1,6-bisphosphate (R03238, EC 2.7.1.11). Catalysed by 6-phosphofructokinase 1: pfkA.
D-Tagatose 6-phosphate <=> D-Tagatose 1,6-bisphosphate. ITP + D-Tagatose 6-phosphate <=> IDP + D-Tagatose 1,6-bisphosphate (R03239, EC 2.7.1.11). Catalysed by 6-phosphofructokinase 1: pfkA.
myo-Inositol 4-phosphate <=> myo-Inositol. myo-Inositol 4-phosphate + H2O <=> myo-Inositol + Orthophosphate (R01186, EC 3.1.3.25). Catalysed by myo-inositol-1(or 4)-monophosphatase: CH47_1490, suhB.
Glycerone <=> Glycerone phosphate. Phosphoenolpyruvate + Glycerone <=> Pyruvate + Glycerone phosphate (R01012, EC 2.7.1.121). Catalysed by phosphoenolpyruvate---glycerone phosphotransferase subunit DhaK: dhaK (CH47_2937); phosphoenolpyruvate---glycerone phosphotransferase subunit DhaL: dhaL (CH47_2936); phosphoenolpyruvate---glycerone phosphotransferase subunit DhaM: dhaM (CH47_2935).
Glycerone <=> Glycerol. Glycerol + NAD+ <=> Glycerone + NADH + H+ (R01034, EC 1.1.1.6). Catalysed by glycerol dehydrogenase: dhaD (CH47_2938).
Agmatine <=> N-Carbamoylputrescine. Agmatine + H2O <=> N-Carbamoylputrescine + Ammonia (R01416, EC 3.5.3.12). Catalysed by agmatine deiminase: aguA (CH47_121).
N-Carbamoylputrescine <=> Putrescine. N-Carbamoylputrescine + H2O <=> Putrescine + CO2 + Ammonia (R01152, EC 3.5.1.53). Catalysed by N-carbamoylputrescine amidase: aguB (CH47_122).
Putrescine <=> N-Acetylputrescine. Acetyl-CoA + Putrescine <=> CoA + N-Acetylputrescine (R01154, EC 2.3.1.57). Catalysed by diamine N-acetyltransferase: speG (CH47_541).
3,4-Dihydroxymandelaldehyde <=> 3,4-Dihydroxyphenylethyleneglycol. 3,4-Dihydroxyphenylethyleneglycol + NAD+ <=> 3,4-Dihydroxymandelaldehyde + NADH + H+ (R04880, EC 1.1.1.1). Catalysed by S-(hydroxymethyl)glutathione dehydrogenase / alcohol dehydrogenase: CH47_2172; acetaldehyde dehydrogenase / alcohol dehydrogenase: adhE.
Creatinine <=> N-Methylhydantoin. Creatinine + H2O <=> N-Methylhydantoin + Ammonia (R02922, EC 3.5.4.21). Catalysed by cytosine/creatinine deaminase: codA.
L-Glutamate 5-semialdehyde <=> L-Glutamate. L-Glutamate 5-semialdehyde + NAD+ + H2O <=> L-Glutamate + NADH + H+ (R00245, EC 1.2.1.88). Catalysed by RHH-type transcriptional regulator, proline utilization regulon repressor / proline dehydrogenase / delta 1-pyrroline-5-carboxylate dehydrogenase: putA.
3'-Phosphoadenylyl sulfate <=> Adenylyl sulfate. 3'-Phosphoadenylyl sulfate + H2O <=> Adenylyl sulfate + Orthophosphate (R00508, EC 3.1.3.7). Catalysed by 3'(2'), 5'-bisphosphate nucleotidase: cysQ (CH47_3075).
D-Galactose <=> D-Tagatose (R13545, EC 5.3.1.4). Catalysed by L-arabinose isomerase: araA.
Lactose <=> alpha-D-Glucose + D-Galactose. Lactose + H2O <=> alpha-D-Glucose + D-Galactose (R01678, EC 3.2.1.23). Catalysed by beta-galactosidase: lacZ (CH47_1934).
Raffinose <=> Melibiose. Raffinose + H2O <=> Melibiose + D-Fructose (R02410, EC 3.2.1.26). Catalysed by beta-fructofuranosidase: scrB.
Stachyose <=> D-Gal alpha 1->6D-Gal alpha 1->6D-Glucose. Stachyose + H2O <=> D-Gal alpha 1->6D-Gal alpha 1->6D-Glucose + D-Fructose (R03635, EC 3.2.1.26). Catalysed by beta-fructofuranosidase: scrB.
sn-Glycerol 3-phosphate <=> Glycerone phosphate. sn-Glycerol 3-phosphate + NAD+ <=> Glycerone phosphate + NADH + H+ (R00842, EC 1.1.1.94). Catalysed by glycerol-3-phosphate dehydrogenase (NAD(P)+): CH47_3415.
sn-Glycerol 3-phosphate <=> Glycerone phosphate. sn-Glycerol 3-phosphate + NADP+ <=> Glycerone phosphate + NADPH + H+ (R00844, EC 1.1.1.94). Catalysed by glycerol-3-phosphate dehydrogenase (NAD(P)+): CH47_3415.
sn-Glycerol 3-phosphate <=> Glycerol. ATP + Glycerol <=> ADP + sn-Glycerol 3-phosphate (R00847, EC 2.7.1.30). Catalysed by glycerol kinase: CH47_2662, glpK (CH47_3399).
sn-Glycerol 3-phosphate <=> Glycerone phosphate. sn-Glycerol 3-phosphate + FAD <=> Glycerone phosphate + FADH2 (R00848, EC 1.1.5.3). Catalysed by glycerol-3-phosphate dehydrogenase: glpA (CH47_3272), glpD (CH47_3724); glycerol-3-phosphate dehydrogenase subunit B: glpB (CH47_3271); glycerol-3-phosphate dehydrogenase subunit C: glpC (CH47_3270).
sn-Glycerol 3-phosphate <=> 1-Acyl-sn-glycerol 3-phosphate. Acyl phosphate + sn-Glycerol 3-phosphate <=> 1-Acyl-sn-glycerol 3-phosphate + Orthophosphate (R12241, EC 2.3.1.275). Catalysed by acyl phosphate:glycerol-3-phosphate acyltransferase: plsY (CH47_4120).
1-Organyl-2-lyso-sn-glycero-3-phosphocholine <=> 1-Radyl-2-acyl-sn-glycero-3-phosphocholine. 1-Radyl-2-acyl-sn-glycero-3-phosphocholine + H2O <=> 1-Organyl-2-lyso-sn-glycero-3-phosphocholine + Carboxylate (R07387, EC 3.1.1.4). Catalysed by phospholipase A1/A2: pldA.
1,2-Diacyl-sn-glycerol <=> Phosphatidate. ATP + 1,2-Diacyl-sn-glycerol <=> ADP + Phosphatidate (R02240, EC 2.7.1.107). Catalysed by diacylglycerol kinase (ATP): dgkA (CH47_3878).
N-Acetyl-D-glucosamine 6-phosphate <=> D-Glucosamine 6-phosphate. N-Acetyl-D-glucosamine 6-phosphate + H2O <=> D-Glucosamine 6-phosphate + Acetate (R02059, EC 3.5.1.25). Catalysed by N-acetylglucosamine-6-phosphate deacetylase: nagA (CH47_2342).
N-Acetyl-D-glucosamine 6-phosphate <=> N-Acetyl-D-mannosamine 6-phosphate (R02087, EC 5.1.3.9). Catalysed by N-acylglucosamine-6-phosphate 2-epimerase: CH47_587.
N-Acetyl-D-glucosamine 6-phosphate <=> N-Acetylmuramic acid 6-phosphate. (R)-Lactate + N-Acetyl-D-glucosamine 6-phosphate <=> N-Acetylmuramic acid 6-phosphate + H2O (R08555, EC 4.2.1.126). Catalysed by N-acetylmuramic acid 6-phosphate etherase: murQ (CH47_4110), murQ (CH47_442).
3-(Methylthio)propanoate <=> 1,2-Dihydroxy-5-(methylthio)pent-1-en-3-one. 1,2-Dihydroxy-5-(methylthio)pent-1-en-3-one + Oxygen <=> 3-(Methylthio)propanoate + Formate + CO (R07363, EC 1.13.11.53). Catalysed by 1,2-dihydroxy-3-keto-5-methylthiopentene dioxygenase: mtnD.
Phytic acid <=> Inositol 1,2,3,5,6-pentakisphosphate. Phytic acid + H2O <=> Inositol 1,2,3,5,6-pentakisphosphate + Orthophosphate (R03372, EC 3.1.3.26). Catalysed by 4-phytase / acid phosphatase: appA.
Globotriaosylceramide <=> Globoside. H2O + Globoside <=> N-Acetyl-D-galactosamine + Globotriaosylceramide (R05963, EC 3.2.1.52). Catalysed by hexosaminidase: chb.
GM3 <=> GM2. GM2 + H2O <=> GM3 + N-Acetyl-D-galactosamine (R06004, EC 3.2.1.52). Catalysed by hexosaminidase: chb.
Pectate <=> 4-(4-Deoxy-alpha-D-gluc-4-enuronosyl)-D-galacturonate. Pectate <=> 4-(4-Deoxy-alpha-D-gluc-4-enuronosyl)-D-galacturonate + Pectate (R02361, EC 4.2.2.2, 4.2.2.9). Catalysed by pectate lyase: pelY (CH47_3664); pectate disaccharide-lyase: CH47_1320.
4-(4-Deoxy-alpha-D-gluc-4-enuronosyl)-D-galacturonate <=> 5-Dehydro-4-deoxy-D-glucuronate. 4-(4-Deoxy-alpha-D-gluc-4-enuronosyl)-D-galacturonate <=> 2 5-Dehydro-4-deoxy-D-glucuronate (R04382, EC 4.2.2.6). Catalysed by oligogalacturonide lyase: ogl (CH47_1310).
5-Dehydro-4-deoxy-D-glucuronate <=> (4S)-4,6-Dihydroxy-2,5-dioxohexanoate (R04383, EC 5.3.1.17). Catalysed by 4-deoxy-L-threo-5-hexosulose-uronate ketol-isomerase: kduI (CH47_1322).
Digalacturonate <=> 4-Deoxy-L-threo-hex-4-enopyranuronate. Digalacturonate <=> 4-Deoxy-L-threo-hex-4-enopyranuronate + D-Galacturonate (R13198, EC 4.2.2.6). Catalysed by oligogalacturonide lyase: ogl.
4-Deoxy-L-threo-hex-4-enopyranuronate <=> 5-Dehydro-4-deoxy-D-glucuronate (R13196, EC 4.2.99.25). Catalysed by unsaturated pyranuronate lyase: CH47_1323.
CDP-diacylglycerol <=> Phosphatidylglycerophosphate. CDP-diacylglycerol + sn-Glycerol 3-phosphate <=> CMP + Phosphatidylglycerophosphate (R01801, EC 2.7.8.5). Catalysed by CDP-diacylglycerol---glycerol-3-phosphate 3-phosphatidyltransferase: pgsA (CH47_1261).
Phosphatidylglycerophosphate <=> Phosphatidylglycerol. Phosphatidylglycerophosphate + H2O <=> Phosphatidylglycerol + Orthophosphate (R02029, EC 3.1.3.27). Catalysed by phosphatidylglycerophosphatase A: pgpA (CH47_2529); phosphatidylglycerophosphatase B: pgpB (CH47_1404).
Cardiolipin <=> Phosphatidylglycerol. 2 Phosphatidylglycerol <=> Cardiolipin + Glycerol (R07390, EC 2.7.8.-). Catalysed by cardiolipin synthase A/B: cls (CH47_1658).
D-Glucose 6-phosphate <=> D-Glucose. ATP + D-Glucose <=> ADP + D-Glucose 6-phosphate (R00299, EC 2.7.1.2). Catalysed by glucokinase: glk.
D-Glucose 6-phosphate <=> D-Fructose 6-phosphate (R00771, EC 5.3.1.9). Catalysed by glucose-6-phosphate isomerase: pgi.
Lactosylceramide <=> Glucosylceramide. Lactosylceramide + H2O <=> Glucosylceramide + D-Galactose (R03355, EC 3.2.1.23). Catalysed by beta-galactosidase: lacZ.
Lactosylceramide sulfate <=> Gangliotriaosylceramide-II3 sulfate. Gangliotriaosylceramide-II3 sulfate + H2O <=> Lactosylceramide sulfate + N-Acetyl-D-galactosamine (R12963, EC 3.2.1.52). Catalysed by hexosaminidase: chb.
Glutathione <=> Cys-Gly. Glutathione + H2O <=> Cys-Gly + L-Glutamate (R00494, EC 3.4.19.13). Catalysed by gamma-glutamyltranspeptidase / glutathione hydrolase: ggt (CH47_2543).
Cys-Gly <=> Glycine + L-Cysteine. Cys-Gly + H2O <=> L-Cysteine + Glycine (R00899, EC 3.4.11.1, 3.4.11.2, 3.4.11.23, 3.4.13.-). Catalysed by leucyl aminopeptidase: pepA (CH47_2978); aminopeptidase N: pepN (CH47_1014); dipeptidase D: pepD (CH47_2575); PepB aminopeptidase: pepB (CH47_479).
Glutathione <=> (5-L-Glutamyl)-L-amino acid. Glutathione + L-Amino acid <=> Cys-Gly + (5-L-Glutamyl)-L-amino acid (R01262, EC 2.3.2.2). Catalysed by gamma-glutamyltranspeptidase / glutathione hydrolase: ggt.
Glutathione <=> R-S-Glutathione. RX + Glutathione <=> Halide + R-S-Glutathione (R03522, EC 2.5.1.18). Catalysed by glutathione S-transferase: CH47_1283, gst (CH47_1569), CH47_3956, CH47_880.
R-S-Glutathione <=> R-S-Cysteinylglycine. R-S-Glutathione + H2O <=> R-S-Cysteinylglycine + L-Glutamate (R03916, EC 2.3.2.2). Catalysed by gamma-glutamyltranspeptidase / glutathione hydrolase: ggt.
R-S-Cysteinylglycine <=> S-Substituted L-cysteine. R-S-Cysteinylglycine + H2O <=> S-Substituted L-cysteine + Glycine (R04951, EC 3.4.11.1, 3.4.11.2, 3.4.11.23, 3.4.13.-). Catalysed by leucyl aminopeptidase: pepA; aminopeptidase N: pepN; dipeptidase D: pepD; PepB aminopeptidase: pepB.
Glutathione disulfide <=> Glutathione. 2 Glutathione + NADP+ <=> Glutathione disulfide + NADPH + H+ (R00115, EC 1.8.1.7). Catalysed by glutathione reductase (NADPH): gor (CH47_3675).
Glutathione disulfide <=> Glutathione. Hydrogen peroxide + 2 Glutathione <=> Glutathione disulfide + 2 H2O (R00274, EC 1.11.1.9). Catalysed by glutathione peroxidase: CH47_1629.
Glutathione disulfide <=> Glutathione. 2 Glutathione + ROOH <=> Glutathione disulfide + H2O + ROH (R12578, EC 1.11.1.27). Catalysed by glutathione-dependent peroxiredoxin: CH47_3365.
Tetrathionate <=> Thiosulfate. Tetrathionate + 2 e- <=> 2 Thiosulfate (R10150). Catalysed by tetrathionate reductase subunit A: CH47_1063; tetrathionate reductase subunit B: CH47_1061; tetrathionate reductase subunit C: CH47_1062.
Peptide <=> L-Proline. Peptide + H2O <=> L-Proline + Peptide (R00135, EC 3.4.11.5). Catalysed by proline iminopeptidase: pip (CH47_1191).
Pyridoxal <=> Pyridoxal phosphate. Pyridoxal phosphate + H2O <=> Pyridoxal + Orthophosphate (R00173, EC 3.1.3.74). Catalysed by pyridoxal phosphatase: CH47_2264; sugar-phosphatase / pyridoxal phosphatase: CH47_3275.
4-Hydroxy-2-oxoglutarate <=> Glyoxylate. 4-Hydroxy-2-oxoglutarate <=> Pyruvate + Glyoxylate (R00470, EC 4.1.3.42). Catalysed by 2-dehydro-3-deoxyphosphogluconate aldolase / (4S)-4-hydroxy-2-oxoglutarate aldolase: eda.
L-Asparagine <=> L-Aspartate. ATP + L-Aspartate + Ammonia <=> AMP + Diphosphate + L-Asparagine (R00483, EC 6.3.1.1). Catalysed by aspartate--ammonia ligase: asnA (CH47_3508).
L-Asparagine <=> L-Aspartate. L-Asparagine + H2O <=> L-Aspartate + Ammonia (R00485, EC 3.5.1.1). Catalysed by L-asparaginase: ansA (CH47_1688), ansB (CH47_984).
L-Asparagine <=> L-Aspartate. ATP + L-Aspartate + L-Glutamine + H2O <=> AMP + Diphosphate + L-Asparagine + L-Glutamate (R00578, EC 6.3.5.4). Catalysed by asparagine synthase (glutamine-hydrolysing): asnB (CH47_2345).
ITP <=> IDP. ITP + H2O <=> IDP + Orthophosphate (R00719, EC 3.6.1.73). Catalysed by inosine/xanthosine triphosphatase: CH47_2885.
ITP <=> IMP. ITP + H2O <=> IMP + Diphosphate (R00720, EC 3.6.1.66). Catalysed by XTP/dITP diphosphohydrolase: rdgB; nucleoside triphosphate diphosphatase: mazG.
ITP <=> IDP. ATP + IDP <=> ADP + ITP (R00722, EC 2.7.4.6). Catalysed by nucleoside-diphosphate kinase: ndk.
Ethanol <=> Acetaldehyde. Ethanol + NADP+ <=> Acetaldehyde + NADPH + H+ (R00746, EC 1.1.1.2). Catalysed by alcohol dehydrogenase (NADP+): CH47_4076.
Ethanol <=> Acetaldehyde. Ethanol + NAD+ <=> Acetaldehyde + NADH + H+ (R00754, EC 1.1.1.1). Catalysed by S-(hydroxymethyl)glutathione dehydrogenase / alcohol dehydrogenase: CH47_2172; acetaldehyde dehydrogenase / alcohol dehydrogenase: adhE.
Maltose 6'-phosphate <=> D-Glucose 6-phosphate. H2O + Maltose 6'-phosphate <=> D-Glucose + D-Glucose 6-phosphate (R00838, EC 3.2.1.122). Catalysed by maltose-6'-phosphate glucosidase: malH.
D-Ribose <=> D-Ribose 5-phosphate. ATP + D-Ribose <=> ADP + D-Ribose 5-phosphate (R01051, EC 2.7.1.15). Catalysed by ribokinase: rbsK (CH47_3499).
ADP-ribose <=> D-Ribose 5-phosphate. ADP-ribose + H2O <=> AMP + D-Ribose 5-phosphate (R01054, EC 3.6.1.13, 3.6.1.-). Catalysed by ADP-ribose diphosphatase: nudF (CH47_4135); ADP compounds hydrolase: nudE (CH47_3750).
Butanal <=> Butanoyl-CoA. Butanal + CoA + NAD+ <=> Butanoyl-CoA + NADH + H+ (R01172, EC 1.2.1.10). Catalysed by acetaldehyde dehydrogenase / alcohol dehydrogenase: adhE.
O-Acetyl-L-homoserine <=> L-Homocysteine. O-Acetyl-L-homoserine + Hydrogen sulfide <=> L-Homocysteine + Acetate (R01287, EC 2.5.1.49). Catalysed by O-acetylhomoserine (thiol)-lyase: CH47_1134.
2-Oxosuccinamate <=> Oxaloacetate. 2-Oxosuccinamate + H2O <=> Oxaloacetate + Ammonia (R00348, EC 3.5.1.3). Catalysed by omega-amidase: CH47_2603.
5-Methylcytosine <=> Thymine. 5-Methylcytosine + H2O <=> Thymine + Ammonia (R01411, EC 3.5.4.1). Catalysed by cytosine/creatinine deaminase: codA.
D-Xylose <=> D-Xylulose (R01432, EC 5.3.1.5). Catalysed by xylose isomerase: xylA.
